Bacteroides_massiliensis_B846dnLKV334 (opencobra/cobratoolbox): NAD metabolism
Organism: Phocaeicola massiliensis
20 reactions and 14 genes.

reaction | equation | compartment | EC | gene rule | PMID
L-aspartate oxidase | H2O + L-aspartate(1-) + O2 -> Ammonium + Hydrogen peroxide + Oxaloacetate | cytosol | 1.4.3.16, 1.4.3.2 | g.29559.CDS.3299 | -
L-aspartate oxidase | Fumarate + L-aspartate(1-) -> H+ + Iminoaspartate + Succinate | cytosol | 1.5.99 | - | -
quinolinate synthase | Dihydroxyacetone phosphate + Iminoaspartate -> 2 H2O + phosphate + quinolinate(2-) | cytosol | 2.5.1.72 | 1121098.3.peg.3860 | -
nicotinate-nucleotide diphosphorylase (carboxylating) | 2 H+ + 5-Phospho-alpha-D-ribose 1-diphosphate + quinolinate(2-) -> CO2 + Diphosphate + Nicotinate D-ribonucleotide | cytosol | 2.4.2.19 | 1121098.3.peg.1971 | -
nicotinate-nucleotide adenylyltransferase | H+ + ATP + Nicotinate D-ribonucleotide -> Diphosphate + Deamino-NAD+ | cytosol | 2.7.7.1, 2.7.7.18 | 1121098.3.peg.3100 | -
NAD synthase (nh3) | Ammonium + ATP + Deamino-NAD+ -> H+ + NAD+ + AMP + Diphosphate | cytosol | 6.3.1.5, 6.3.5.1 | 1121098.3.peg.2031 | -
NAD synthase (glutamine-hydrolysing) | H2O + ATP + L-glutamine + Deamino-NAD+ -> H+ + L-glutamate(1-) + NAD+ + AMP + Diphosphate | cytosol | 6.3.5.1 | g.29559.CDS.2901 | -
Nicotinate-nucleotide dimethylbenzimidazole phosphoribosyltransferase | Nicotinate D-ribonucleotide + 5,6-Dimethylbenzimidazole -> H+ + Nicotinate + N1-(5-Phospho-alpha-D-ribosyl)-5,6-dimethylbenzimidazole | cytosol | 2.4.2.21 | g.29559.CDS.944 | -
NAPRTase | H+ + 5-Phospho-alpha-D-ribose 1-diphosphate + Nicotinate -> Diphosphate + Nicotinate D-ribonucleotide | cytosol | 2.4.2.11 | - | -
Nicotinate D-ribonucleotide phosphohydrolase | H2O + Nicotinate D-ribonucleotide -> phosphate + Nicotinate D-ribonucleoside | cytosol | 3.1.3.-, 3.1.3.5 | g.29559.CDS.1499 or g.29559.CDS.1592 | -
nucleotide phosphatase | H+ + Nicotinate + alpha-D-Ribose 1-phosphate <-> phosphate + Nicotinate D-ribonucleoside | cytosol | 2.4.2.1 | g.29559.CDS.1904 | -
L-aspartate oxidase | L-aspartate(1-) + O2 -> H+ + Hydrogen peroxide + Iminoaspartate | cytosol | 1.4.3.16 | g.29559.CDS.3299 | -
L-aspartate oxidase | L-aspartate(1-) + FMN -> H+ + Iminoaspartate + Reduced FMN | cytosol | - | 1121098.3.peg.3835 | -
NAD kinase | ATP + NAD+ -> H+ + NADP+ + ADP | cytosol | 2.7.1.23 | g.29559.CDS.2248 | -
NAD kinase (dTTP) | NAD+ + dTTP -> H+ + NADP+ + dTDP | cytosol | 2.7.1.23 | g.29559.CDS.2248 | -
NAD nucleosidase | H2O + NAD+ -> H+ + ADPribose + Nicotinamide | cytosol | 3.2.2.5, 3.2.2.6, 3.5.1.- | - | -
nicotinamidase | H2O + Nicotinamide -> Ammonium + Nicotinate | cytosol | 3.5.1.19 | - | -
purine-nucleoside phosphorylase | phosphate + N-Ribosylnicotinamide <-> H+ + Nicotinamide + alpha-D-Ribose 1-phosphate | cytosol | 2.4.2, 2.4.2.1 | g.29559.CDS.1904 | -
nicotinamide-nucleotide adenylyltransferase | H+ + ATP + NMN -> NAD+ + Diphosphate | cytosol | 2.7.7.1, 2.7.7.18 | g.29559.CDS.3833 | -
NMN phosphatase | H+ + ADP + NMN -> ATP + N-Ribosylnicotinamide | cytosol | - | g.29559.CDS.2963 | -

Genes: g.29559.CDS.3299, 1121098.3.peg.3835, g.29559.CDS.2248, 1121098.3.peg.2031, g.29559.CDS.2901, g.29559.CDS.3833, g.29559.CDS.2963, 1121098.3.peg.3100, g.29559.CDS.944, 1121098.3.peg.1971, g.29559.CDS.1904, g.29559.CDS.1499, g.29559.CDS.1592, 1121098.3.peg.3860